One subsystem of AGORA2 Escherichia coli O104 H4 str Ec11 4986, a genome-scale metabolic model of Escherichia coli O104 H4 str Ec11 4986, version 2.01: 15 reactions and 32 genes.

1. ADP:alpha-D-aldose-1-phosphate adenylyltransferase
   ADP + beta-L-Aldose 1-phosphate <=> ADP-aldose + phosphate  (cytosol)
   Genes: WP_001090348.1

2. Amide hydrolase
   Amide + H2O <=> R total + Ammonium  (cytosol)
   Genes: WP_001298964.1 or AK819_RS20110

3. cyclic 2,3-diphosphoglycerate synthase
   2,3-bisphosphonato-D-glycerate(5-) + ATP + H+ <=> ADP + Cyclic 2,3-bisphospho-D-glycerate + phosphate  (cytosol)
   Genes: WP_001219242.1 or AK819_RS12850

4. D-Glyceraldehyde 3-phosphate phosphatase
   L-arginine + Glyceraldehyde 3-phosphate <=> H+ + L-N2-(2-Carboxyethyl)arginine + phosphate  (cytosol)
   Genes: WP_000357259.1 or AK819_RS15685

5. Carboxylic Acid Dissociation, EC 4.2.1.1
   CO2 + H2O <=> H+ + Bicarbonate  (cytosol)
   Genes: AK819_RS23370 or WP_000658652.1 or AK819_RS24555 or WP_000651599.1
   MetaNetX MNXR2856

6. Peptidylproline Cis-Trans-Isomerase, EC 5.2.1.8
   Peptidylproline-(Omega=0) <=> Peptidylproline-(Omega=180)  (cytosol)
   Genes: WP_000861334.1 or WP_000969376.1
   Rhea 16240; KEGG R04273

7. Aminoacyl-tRNA Aminoacylhydrolase, EC 3.1.1.29
   N-Substituted-Aminoacyl-tRNA + H2O => N-Substituted-Amino-Acid + tRNA  (cytosol)
   Genes: AK819_RS19390
   Rhea 54451; KEGG R04238

8. S-Adenosyl-L-Methionine:2- (3-Carboxy-3-Aminopropyl)-L-Histidine Methyltransferase, EC 2.1.1.98
   Peptide-2-[3-Carboxy-3-(Methylammonio)Propyl]-L-Histidine + S-Adenosyl-L-homocysteine + H+ <=> Peptide-2-(3-Carboxy-3-Aminopropyl)-L-Histidine + S-Adenosyl-L-methionine  (cytosol)
   Genes: WP_000068701.1
   Rhea 36422; KEGG R04481

9. alcohol:NAD+ oxidoreductase
   2-Hydroxymethylnaphthalene + NAD+ <=> 2-Naphthaldehyde + H+ + NADH  (cytosol)
   Genes: AK819_RS24490 or AK819_RS03885 or AK819_RS05310 or AK819_RS21920 or AK819_RS17850 or WP_000737352.1 or WP_000061766.1 or WP_001386983.1 or AK819_RS28545 or AK819_RS19660

10. alcohol:NAD+ oxidoreductase
   1-Hydroxymethylnaphthalene + NAD+ <=> 1-Naphthaldehyde + H+ + NADH  (cytosol)
   Genes: AK819_RS05310 or AK819_RS24490 or AK819_RS03885 or WP_000061766.1 or WP_001386983.1 or AK819_RS28545 or AK819_RS19660 or AK819_RS21920 or AK819_RS17850 or WP_000737352.1

11. NAD+:peptide-diphthamide N-(ADP-D-ribosyl)transferase
   NAD+ + Peptide diphthamide <=> H+ + Nicotinamide + Peptide N-(ADP-D-ribosyl)diphthamide  (cytosol)
   Genes: AK819_RS22625 or WP_000477808.1

12. primary_alcohol:NAD+ oxidoreductase
   Primary alcohol + NAD+ <=> Aldehyde + H+ + NADH  (cytosol)
   Genes: WP_000061766.1 or WP_001386983.1 or AK819_RS28545 or AK819_RS19660 or AK819_RS21920 or AK819_RS17850 or WP_000737352.1 or AK819_RS05310 or AK819_RS24490 or AK819_RS03885

13. [Acetyl-CoA carboxylase] phosphate phosphohydrolase
   [Acetyl-CoA carboxylase] phosphate + H2O <=> [Acetyl-CoA carboxylase] + H+ + phosphate  (cytosol)
   Genes: WP_000482901.1 or WP_000057871.1

14. Peroxidase (Multiple Substrates), EC 1.11.1.21, 1.11.1.6, 1.11.1.7
   Hydrogen peroxide + methanol => formaldehyde + 2 H2O  (cytosol)
   Genes: (AK819_RS20035 or AK819_RS07100) or (AK819_RS20035 or WP_001199172.1)
   Rhea 30694; KEGG R00602; MetaNetX MNXR103159

15. Secondary_alcohol:NAD+ oxidoreductase
   Secondary alcohol + NAD+ <=> H+ + Ketone + NADH  (cytosol)
   Genes: AK819_RS03885 or AK819_RS24490 or AK819_RS05310 or AK819_RS21920 or WP_000737352.1 or AK819_RS17850 or WP_000061766.1 or AK819_RS19660 or WP_001386983.1 or AK819_RS28545

Genes: WP_001090348.1, WP_001298964.1, AK819_RS20110, WP_001219242.1, AK819_RS12850, WP_000357259.1, AK819_RS15685, AK819_RS23370, WP_000658652.1, AK819_RS24555, WP_000651599.1, WP_000861334.1, WP_000969376.1, AK819_RS19390, WP_000068701.1, AK819_RS24490, AK819_RS03885, AK819_RS05310, AK819_RS21920, AK819_RS17850, WP_000737352.1, WP_000061766.1, WP_001386983.1, AK819_RS28545, AK819_RS19660, AK819_RS22625, WP_000477808.1, WP_000482901.1, WP_000057871.1, AK819_RS20035, AK819_RS07100, WP_001199172.1

Subsystem: Miscellaneous